Alanine, aspartate and glutamate metabolism - Arthrobacter sp. OVS8
KEGG pathway arto00250
Organism: Arthrobacter sp. OVS8 (Prokaryotes > Bacteria > Bacillati > Actinomycetota)
Projected from a reference pathway through KEGG orthologs, so not all of it need apply to this organism.
Only part of this genome's gene assignments is listed here.
Class: Metabolism > Amino acid metabolism

## Reactions
- Pyruvate => L-Alanine. L-Alanine + NAD+ + H2O <=> Pyruvate + Ammonia + NADH + H+ (R00396, EC 1.4.1.1). Catalysed by alanine dehydrogenase: ald (PJ267_15040).
